beta-Alanine metabolism in Arachnia propionica
Subsystem of 1750.7 (emmamglass/ProbioticsAndWomensHealth), a genome-scale metabolic model of Arachnia propionica. It holds 5 reactions and 5 genes.
The model file names no subsystems; reactions are grouped by the subsystem or pathway that their identifiers have in BiGG, VMH, KEGG or MetaCyc, so a group may be only a fragment of its pathway.
The model names genes by KEGG entries, such as ppc:HMPREF9154_0205. These are probably homologs, not this organism's own genes.

1. 3-Oxopropanoate:NAD+ oxidoreductase (decarboxylating, (rxn23817_c), EC 1.2.1.18, 1.2.1.27
   3-Oxopropanoate + NAD + CoA <=> NADH + CO2 + Acetyl-CoA  (cytosol)
   Genes: ppc:HMPREF9154_0205

2. 3-Oxopropanoate:NADP+ oxidoreductase (decarboxylating, (rxn37807_c), EC 1.2.1.18
   NADP + CoA + 3-Oxopropanoate <=> NADPH + CO2 + Acetyl-CoA  (cytosol)
   Genes: ppc:HMPREF9154_0205

3. L-Aspartate 1-Carboxy-Lyase (Beta-Alanine-Forming) (rxn00346_c), EC 4.1.1.11, 4.1.1.15
   L-Aspartate + H+ => beta-Alanine + CO2  (cytosol)
   Genes: ppc:HMPREF9154_2502

4. 3-Hydroxypropionyl-CoA hydro-lyase (rxn32064_c), EC 4.2.1.116, 4.2.1.17
   3-Hydroxypropanoyl-CoA <=> H2O + Acrylyl-CoA  (cytosol)
   Genes: ppc:HMPREF9154_3171 or dex:HWD60_13890

5. Propanoyl-Coa:(Acceptor) 2,3-Oxidoreductase (rxn32155_c), EC 1.3.99.3
   Acrylyl-CoA + FADH2 => FAD + Propionyl-CoA  (cytosol)
   Genes: boz:DBV39_08730